Pathway: Metabolic pathways - Devosia rhizoryzae (part 4 of 7)
KEGG pathway drh01100
Organism: Devosia rhizoryzae (Prokaryotes > Bacteria > Alphaproteobacteria > Devosia)
Derived from the reference map by orthology, which does not show that the pathway is active here.

[Pimeloyl-ACP biosynthesis, BioC-BioH pathway, malonyl-ACP => pimeloyl-ACP (module M00572, partly present)]
6) Glutaryl-[acp] methyl ester <=> 3-Ketopimeloyl-[acp] methyl ester. Glutaryl-[acp] methyl ester + Malonyl-[acyl-carrier protein] <=> 3-Ketopimeloyl-[acp] methyl ester + CO2 + Acyl-carrier protein (R10119, EC 2.3.1.179, 2.3.1.41). Catalysed by 3-oxoacyl-[acyl-carrier-protein] synthase I: fabB; 3-oxoacyl-[acyl-carrier-protein] synthase II: fabF.
7) 3-Ketopimeloyl-[acp] methyl ester <=> 3-Hydroxypimeloyl-[acp] methyl ester. 3-Ketopimeloyl-[acp] methyl ester + NADPH + H+ <=> 3-Hydroxypimeloyl-[acp] methyl ester + NADP+ (R10120, EC 1.1.1.100). Catalysed by 3-oxoacyl-[acyl-carrier protein] reductase: fabG, JI748_09620.
8) 3-Hydroxypimeloyl-[acp] methyl ester <=> Enoylpimeloyl-[acp] methyl ester. 3-Hydroxypimeloyl-[acp] methyl ester <=> Enoylpimeloyl-[acp] methyl ester + H2O (R10121, EC 4.2.1.59). Catalysed by 3-hydroxyacyl-[acyl-carrier-protein] dehydratase: fabZ.
9) Enoylpimeloyl-[acp] methyl ester <=> Pimeloyl-[acyl-carrier protein] methyl ester. Enoylpimeloyl-[acp] methyl ester + NADPH + H+ <=> Pimeloyl-[acyl-carrier protein] methyl ester + NADP+ (R10122, EC 1.3.1.10). Catalysed by enoyl-[acyl-carrier protein] reductase I: JI748_09870.
10) Pimeloyl-[acyl-carrier protein] methyl ester <=> Pimeloyl-[acyl-carrier protein]. Reaction R09725. No gene is listed for this step.

[Formaldehyde assimilation, serine pathway (module M00346, partly present)]
1) Glycine <=> L-Serine. 5,10-Methylenetetrahydrofolate + Glycine + H2O <=> Tetrahydrofolate + L-Serine (R00945, EC 2.1.2.1). Catalysed by glycine hydroxymethyltransferase: JI748_08065.
2) L-Serine <=> Hydroxypyruvate. L-Serine + Glyoxylate <=> Hydroxypyruvate + Glycine (R00588, EC 2.6.1.45). Catalysed by alanine-glyoxylate transaminase / serine-glyoxylate transaminase / serine-pyruvate transaminase: JI748_11695.
3) Hydroxypyruvate <=> D-Glycerate. D-Glycerate + NAD+ <=> Hydroxypyruvate + NADH + H+ (R01388, EC 1.1.1.26, 1.1.1.81). Catalysed by glyoxylate reductase: JI748_13915; glyoxylate/hydroxypyruvate reductase: JI748_11220, JI748_12390.
4) D-Glycerate <=> 2-Phospho-D-glycerate. D-Glycerate + ATP <=> 2-Phospho-D-glycerate + ADP (R08572, EC 2.7.1.165). Catalysed by glycerate 2-kinase: JI748_13580.
5) 2-Phospho-D-glycerate <=> Phosphoenolpyruvate. Reaction R00658 (eno), as in step 2 of module M00003.
6) Phosphoenolpyruvate <=> Oxaloacetate. Reaction R00345. No gene is listed for this step.
7) Oxaloacetate <=> (S)-Malate. Reaction R00342 (mdh), as in step 10 of module M00009.
8) (S)-Malate <=> L-Malyl-CoA. Reaction R01256. No gene is listed for this step.
9) L-Malyl-CoA <=> Glyoxylate. Reaction R00473. No gene is listed for this step.
10) Glyoxylate <=> Glycine. Reaction R00588 (JI748_11695), as in step 2 of module M00346.

[De novo pyrimidine biosynthesis, glutamine (+ PRPP) => UMP (module M00051, partly present)]
1) L-Glutamine <=> Carbamoyl phosphate. 2 ATP + L-Glutamine + HCO3- + H2O <=> 2 ADP + Orthophosphate + L-Glutamate + Carbamoyl phosphate (R00575, EC 6.3.5.5). Catalysed by carbamoyl-phosphate synthase large subunit: carB (JI748_02725); carbamoyl-phosphate synthase small subunit: carA (JI748_02850).
2) Carbamoyl phosphate <=> N-Carbamoyl-L-aspartate. Carbamoyl phosphate + L-Aspartate <=> Orthophosphate + N-Carbamoyl-L-aspartate (R01397, EC 2.1.3.2). Catalysed by aspartate carbamoyltransferase catalytic subunit: JI748_06115.
3) N-Carbamoyl-L-aspartate <=> (S)-Dihydroorotate. (S)-Dihydroorotate + H2O <=> N-Carbamoyl-L-aspartate (R01993, EC 3.5.2.3). Catalysed by dihydroorotase: pyrC (JI748_06110), JI748_09910.
4) (S)-Dihydroorotate <=> Orotate. (S)-Dihydroorotate + Quinone <=> Orotate + Hydroquinone (R01868, EC 1.3.5.2). Catalysed by dihydroorotate dehydrogenase: JI748_12590.
5) Orotate + 5-Phospho-alpha-D-ribose 1-diphosphate <=> Orotidine 5'-phosphate. Orotidine 5'-phosphate + Diphosphate <=> Orotate + 5-Phospho-alpha-D-ribose 1-diphosphate (R01870, EC 2.4.2.10). Catalysed by orotate phosphoribosyltransferase: JI748_08150.
6) Orotidine 5'-phosphate <=> UMP. Orotidine 5'-phosphate <=> UMP + CO2 (R00965, EC 4.1.1.23). Catalysed by orotidine-5'-phosphate decarboxylase: pyrF (JI748_15315).

[Ubiquinone biosynthesis, prokaryotes, chorismate (+ polyprenyl-PP) => ubiquinol (module M00117, partly present)]
1) Chorismate <=> 4-Hydroxybenzoate. Reaction R01302. No gene is listed for this step.
2) 4-Hydroxybenzoate + all-trans-Polyprenyl diphosphate <=> 4-Hydroxy-3-polyprenylbenzoate. all-trans-Polyprenyl diphosphate + 4-Hydroxybenzoate <=> 4-Hydroxy-3-polyprenylbenzoate + Diphosphate (R05000, EC 2.5.1.39). Catalysed by 4-hydroxybenzoate polyprenyltransferase: JI748_10270.
3) 4-Hydroxy-3-polyprenylbenzoate <=> 2-Polyprenylphenol. Reaction R04985. No gene is listed for this step.
4) 2-Polyprenylphenol <=> 2-Polyprenyl-6-hydroxyphenol. Reaction R08768. No gene is listed for this step.
5) 2-Polyprenyl-6-hydroxyphenol <=> 2-Polyprenyl-6-methoxyphenol. 2-Polyprenyl-6-hydroxyphenol + S-Adenosyl-L-methionine <=> 2-Polyprenyl-6-methoxyphenol + S-Adenosyl-L-homocysteine (R08769, EC 2.1.1.222). Catalysed by 2-polyprenyl-6-hydroxyphenyl methylase / 3-demethylubiquinone-9 3-methyltransferase: ubiG (JI748_17235).
6) 2-Polyprenyl-6-methoxyphenol <=> 2-Methoxy-6-all-trans-polyprenyl-1,4-benzoquinol. 2-Polyprenyl-6-methoxyphenol + Oxygen <=> 2-Methoxy-6-all-trans-polyprenyl-1,4-benzoquinol + H2O (R12658, EC 1.14.13.-). Catalysed by 2-octaprenyl-6-methoxyphenol hydroxylase: JI748_06710, JI748_14070.
7) 2-Methoxy-6-all-trans-polyprenyl-1,4-benzoquinol <=> 5-Methoxy-2-methyl-3-(all-trans-polyprenyl)benzene-1,4-diol. S-Adenosyl-L-methionine + 2-Methoxy-6-all-trans-polyprenyl-1,4-benzoquinol <=> S-Adenosyl-L-homocysteine + 5-Methoxy-2-methyl-3-(all-trans-polyprenyl)benzene-1,4-diol (R09737, EC 2.1.1.201). Catalysed by demethylmenaquinone methyltransferase / 2-methoxy-6-polyprenyl-1,4-benzoquinol methylase: ubiE (JI748_14210).
8) 5-Methoxy-2-methyl-3-(all-trans-polyprenyl)benzene-1,4-diol <=> 3-Demethylubiquinol. Reaction R12067. No gene is listed for this step.
9) 3-Demethylubiquinol <=> Ubiquinol. S-Adenosyl-L-methionine + 3-Demethylubiquinol <=> S-Adenosyl-L-homocysteine + Ubiquinol (R12657, EC 2.1.1.64). Catalysed by 2-polyprenyl-6-hydroxyphenyl methylase / 3-demethylubiquinone-9 3-methyltransferase: ubiG.

[Pyridoxal phosphate biosynthesis, erythrose-4P => pyridoxal-P (module M00124, partly present)]
1) D-Erythrose 4-phosphate <=> 4-Phospho-D-erythronate. Reaction R01825. No gene is listed for this step.
2) 4-Phospho-D-erythronate <=> 2-Oxo-3-hydroxy-4-phosphobutanoate. Reaction R04210. No gene is listed for this step.
3) 2-Oxo-3-hydroxy-4-phosphobutanoate <=> O-Phospho-4-hydroxy-L-threonine. O-Phospho-4-hydroxy-L-threonine + 2-Oxoglutarate <=> 2-Oxo-3-hydroxy-4-phosphobutanoate + L-Glutamate (R05085, EC 2.6.1.52). Catalysed by phosphoserine aminotransferase: JI748_00895.
4) O-Phospho-4-hydroxy-L-threonine <=> 2-Amino-3-oxo-4-phosphonooxybutyrate. O-Phospho-4-hydroxy-L-threonine + NAD+ <=> 2-Amino-3-oxo-4-phosphonooxybutyrate + NADH + H+ (R05681, EC 1.1.1.262). Catalysed by 4-hydroxythreonine-4-phosphate dehydrogenase: pdxA (JI748_08365).
5) 2-Amino-3-oxo-4-phosphonooxybutyrate <=> 3-Amino-2-oxopropyl phosphate. 2-Amino-3-oxo-4-phosphonooxybutyrate <=> 3-Amino-2-oxopropyl phosphate + CO2 (R07406, EC 1.1.1.262). Catalysed by 4-hydroxythreonine-4-phosphate dehydrogenase: pdxA.
6) 3-Amino-2-oxopropyl phosphate <=> Pyridoxine phosphate. 3-Amino-2-oxopropyl phosphate + 1-Deoxy-D-xylulose 5-phosphate <=> Pyridoxine phosphate + Orthophosphate + 2 H2O (R05838, EC 2.6.99.2). Catalysed by pyridoxine 5-phosphate synthase: JI748_04180.
7) Pyridoxine phosphate <=> Pyridoxal phosphate. Pyridoxine phosphate + Oxygen <=> Hydrogen peroxide + Pyridoxal phosphate (R00278, EC 1.4.3.5). Catalysed by pyridoxamine 5'-phosphate oxidase: pdxH (JI748_10785).

[Trehalose biosynthesis, D-glucose-1P => trehalose (module M00565, partly present)]
1) D-Glucose 1-phosphate <=> ADP-glucose. Reaction R00948 (glgC), as in step 3 of module M00854.
2) ADP-glucose <=> Amylose. Reaction R02421 (glgA), as in step 4 of module M00854.
3) Amylose <=> Starch. Reaction R02110 (glgB, JI748_12985, treZ), as in step 5 of module M00854.
4) Starch <=> Maltodextrin. Reaction R11261. No gene is listed for this step.
5) Maltodextrin <=> 1-alpha-D-[(1->4)-alpha-D-Glucosyl](n-1)-alpha-D-glucopyranoside (R01824, EC 5.4.99.15). Catalysed by (1->4)-alpha-D-glucan 1-alpha-D-glucosylmutase: treY (JI748_04350).
6) 1-alpha-D-[(1->4)-alpha-D-Glucosyl](n-1)-alpha-D-glucopyranoside <=> alpha,alpha-Trehalose. 1-alpha-D-[(1->4)-alpha-D-Glucosyl](n-1)-alpha-D-glucopyranoside + H2O <=> alpha,alpha-Trehalose + Maltodextrin (R11256, EC 3.2.1.141). Catalysed by maltooligosyltrehalose trehalohydrolase: treZ (JI748_08265).

[Pyrimidine degradation, uracil => beta-alanine, thymine => 3-aminoisobutanoate (module M00046, partly present)]
1) Uracil <=> 5,6-Dihydrouracil. Reaction R00978 or R00977. No gene is listed for this step.
2) 5,6-Dihydrouracil <=> 3-Ureidopropionate. 5,6-Dihydrouracil + H2O <=> 3-Ureidopropionate (R02269, EC 3.5.2.2). Catalysed by dihydropyrimidinase: hydA (JI748_13685).
3) 3-Ureidopropionate <=> beta-Alanine. 3-Ureidopropionate + H2O <=> beta-Alanine + CO2 + Ammonia (R00905, EC 3.5.1.6). Catalysed by beta-ureidopropionase / N-carbamoyl-L-amino-acid hydrolase: JI748_13675.
4) New starting compound: Thymine <=> (R)-5,6-Dihydrothymine. Reaction R01415 or R11026. No gene is listed for this step.
5) (R)-5,6-Dihydrothymine <=> (R)-3-Ureidoisobutyrate. (R)-5,6-Dihydrothymine + H2O <=> (R)-3-Ureidoisobutyrate (R03055, EC 3.5.2.2). Catalysed by dihydropyrimidinase: hydA.
6) (R)-3-Ureidoisobutyrate <=> (R)-3-Amino-2-methylpropanoate. (R)-3-Ureidoisobutyrate + H2O <=> (R)-3-Amino-2-methylpropanoate + CO2 + Ammonia (R04666, EC 3.5.1.6). Catalysed by beta-ureidopropionase / N-carbamoyl-L-amino-acid hydrolase: JI748_13675.

[Assimilatory sulfate reduction, sulfate => H2S (module M00176, partly present)]
1) Sulfate <=> Adenylyl sulfate. ATP + Sulfate <=> Diphosphate + Adenylyl sulfate (R00529, EC 2.7.7.4). Catalysed by bifunctional enzyme CysN/CysC: cysN (JI748_05265); sulfate adenylyltransferase subunit 2: cysD (JI748_05260).
2) Adenylyl sulfate <=> 3'-Phosphoadenylyl sulfate. ATP + Adenylyl sulfate <=> ADP + 3'-Phosphoadenylyl sulfate (R00509, EC 2.7.1.25). Catalysed by bifunctional enzyme CysN/CysC: cysN.
3) 3'-Phosphoadenylyl sulfate <=> Sulfite. Thioredoxin + 3'-Phosphoadenylyl sulfate <=> Thioredoxin disulfide + Sulfite + Adenosine 3',5'-bisphosphate (R02021, EC 1.8.4.8). Catalysed by phosphoadenosine phosphosulfate reductase: JI748_04390.
4) Sulfite <=> Hydrogen sulfide. Hydrogen sulfide + 3 NADP+ + 3 H2O <=> Sulfite + 3 NADPH + 3 H+ (R00858, EC 1.8.1.2). Catalysed by sulfite reductase (NADPH) hemoprotein beta-component: JI748_04385.

[Galactonate degradation, De Ley-Doudoroff pathway, galactonate => glycerate-3P (module M00552, partly present)]
1) D-Galactonate <=> 2-Dehydro-3-deoxy-D-galactonate. Reaction R03033. No gene is listed for this step.
2) 2-Dehydro-3-deoxy-D-galactonate <=> 2-Dehydro-3-deoxy-6-phospho-D-galactonate. ATP + 2-Dehydro-3-deoxy-D-galactonate <=> ADP + 2-Dehydro-3-deoxy-6-phospho-D-galactonate (R03387, EC 2.7.1.58). Catalysed by 2-dehydro-3-deoxygalactonokinase: JI748_05865.
3) 2-Dehydro-3-deoxy-6-phospho-D-galactonate <=> D-Glyceraldehyde 3-phosphate. 2-Dehydro-3-deoxy-6-phospho-D-galactonate <=> Pyruvate + D-Glyceraldehyde 3-phosphate (R01064, EC 4.1.2.21). Catalysed by 2-dehydro-3-deoxyphosphogalactonate aldolase: JI748_05860.
4) D-Glyceraldehyde 3-phosphate <=> 3-Phospho-D-glyceroyl phosphate. Reaction R01061 (gap), as in step 5 of module M00003.
5) 3-Phospho-D-glyceroyl phosphate <=> 3-Phospho-D-glycerate. Reaction R01512 (JI748_01355), as in step 4 of module M00003.

[C1-unit interconversion, prokaryotes (module M00140, partly present)]
1) Tetrahydrofolate <=> 5,10-Methylenetetrahydrofolate. Reaction R00945 (JI748_08065), as in step 1 of module M00346.
2) 5,10-Methylenetetrahydrofolate <=> 5,10-Methenyltetrahydrofolate. 5,10-Methylenetetrahydrofolate + NADP+ <=> 5,10-Methenyltetrahydrofolate + NADPH (R01220, EC 1.5.1.5). Catalysed by methylenetetrahydrofolate dehydrogenase (NADP+) / methenyltetrahydrofolate cyclohydrolase: folD (JI748_06230).
3) 5,10-Methenyltetrahydrofolate <=> 10-Formyltetrahydrofolate. 5,10-Methenyltetrahydrofolate + H2O <=> 10-Formyltetrahydrofolate + H+ (R01655, EC 3.5.4.9). Catalysed by methylenetetrahydrofolate dehydrogenase (NADP+) / methenyltetrahydrofolate cyclohydrolase: folD.
4) 10-Formyltetrahydrofolate <=> Tetrahydrofolate. Reaction R00943. No gene is listed for this step.

[Coenzyme A biosynthesis, pantothenate => CoA (module M00120, partly present)]
1) Pantothenate <=> D-4'-Phosphopantothenate. ATP + Pantothenate <=> ADP + D-4'-Phosphopantothenate (R03018, EC 2.7.1.33). Catalysed by type I pantothenate kinase: JI748_15365.
2) D-4'-Phosphopantothenate <=> (R)-4'-Phosphopantothenoyl-L-cysteine. Reaction R04230 or R04231. No gene is listed for this step.
3) (R)-4'-Phosphopantothenoyl-L-cysteine <=> Pantetheine 4'-phosphate. Reaction R03269. No gene is listed for this step.
4) Pantetheine 4'-phosphate <=> Dephospho-CoA. ATP + Pantetheine 4'-phosphate <=> Diphosphate + Dephospho-CoA (R03035, EC 2.7.7.3). Catalysed by pantetheine-phosphate adenylyltransferase: coaD (JI748_06815).
5) Dephospho-CoA <=> CoA. ATP + Dephospho-CoA <=> ADP + CoA (R00130, EC 2.7.1.24). Catalysed by dephospho-CoA kinase: coaE (JI748_15440).

[Isoleucine biosynthesis, pyruvate => 2-oxobutanoate (module M00535, partly present)]
1) Pyruvate <=> (R)-2-Methylmalate. Reaction R07399. No gene is listed for this step.
2) (R)-2-Methylmalate <=> 2-Methylmaleate. (R)-2-Methylmalate <=> 2-Methylmaleate + H2O (R03896, EC 4.2.1.35). Catalysed by 3-isopropylmalate/(R)-2-methylmalate dehydratase large subunit: leuC; 3-isopropylmalate/(R)-2-methylmalate dehydratase small subunit: leuD.
3) 2-Methylmaleate <=> D-erythro-3-Methylmalate. 2-Methylmaleate + H2O <=> D-erythro-3-Methylmalate (R03898, EC 4.2.1.35). Catalysed by 3-isopropylmalate/(R)-2-methylmalate dehydratase large subunit: leuC; 3-isopropylmalate/(R)-2-methylmalate dehydratase small subunit: leuD.
4) D-erythro-3-Methylmalate <=> 2-Oxobutanoate. 2-Oxobutanoate + CO2 + NADH + H+ <=> D-erythro-3-Methylmalate + NAD+ (R00994, EC 1.1.1.85). Catalysed by 3-isopropylmalate dehydrogenase: leuB.

[GDP-D-Rha4N biosynthesis, Fru-6P => GDP-D-Rha4N (module M01006, partly present)]
1) D-Fructose 6-phosphate <=> D-Mannose 6-phosphate. Reaction R00772. No gene is listed for this step.
2) D-Mannose 6-phosphate <=> D-Mannose 1-phosphate (R01818, EC 5.4.2.8). Catalysed by phosphomannomutase: JI748_05035.
3) D-Mannose 1-phosphate <=> GDP-mannose. GTP + D-Mannose 1-phosphate <=> Diphosphate + GDP-mannose (R00885, EC 2.7.7.13). Catalysed by mannose-1-phosphate guanylyltransferase: JI748_05100.
4) GDP-mannose <=> GDP-4-dehydro-6-deoxy-D-mannose. Reaction R00888 (gmd), as in step 1 of module M01016.
5) GDP-4-dehydro-6-deoxy-D-mannose <=> GDP-4-amino-4,6-dideoxy-alpha-D-mannose. Reaction R10460. No gene is listed for this step.

[Methionine degradation (module M00035, partly present)]
1) L-Methionine <=> S-Adenosyl-L-methionine. Orthophosphate + Diphosphate + S-Adenosyl-L-methionine <=> ATP + L-Methionine + H2O (R00177, EC 2.5.1.6). Catalysed by S-adenosylmethionine synthetase: JI748_14520.
2) S-Adenosyl-L-methionine <=> S-Adenosyl-L-homocysteine. Reaction R04858. No gene is listed for this step.
3) S-Adenosyl-L-homocysteine <=> L-Homocysteine. S-Adenosyl-L-homocysteine + H2O <=> Adenosine + L-Homocysteine (R00192, EC 3.13.2.1). Catalysed by adenosylhomocysteinase: JI748_13400.
4) L-Serine + L-Homocysteine <=> L-Cystathionine. Reaction R01290. No gene is listed for this step.

[Glycogen degradation, glycogen => glucose-6P (module M00855, partly present)]
1) Starch <=> D-Glucose 1-phosphate. Starch + Orthophosphate <=> Amylose + D-Glucose 1-phosphate (R02111, EC 2.4.1.1). Catalysed by glycogen phosphorylase: JI748_03670; glycogen debranching enzyme: glgX (JI748_03695).
2) D-Glucose 1-phosphate <=> D-Glucose 6-phosphate (R08639, EC 5.4.2.2). Catalysed by phosphoglucomutase: JI748_03690.

[UDP-Xyl/L-Ara biosynthesis, UDP-Glc => UDP-Xyl => UDP-L-Ala (module M00997, partly present)]
1) UDP-glucose <=> UDP-glucuronate. UDP-glucose + H2O + 2 NAD+ <=> UDP-glucuronate + 2 NADH + 2 H+ (R00286, EC 1.1.1.22). Catalysed by UDPglucose 6-dehydrogenase: JI748_09520.
2) UDP-glucuronate <=> UDP-D-xylose. UDP-glucuronate <=> UDP-D-xylose + CO2 (R01384, EC 4.1.1.35). Catalysed by UDP-glucuronate decarboxylase: JI748_09555.
3) UDP-D-xylose <=> UDP-L-arabinose. Reaction R01473. No gene is listed for this step.

[Lutein biosynthesis, plants, lycopene => lutein (module M01040, partly present)]
1) Lycopene <=> delta-Carotene. Reaction R06963. No gene is listed for this step.
2) delta-Carotene <=> alpha-Carotene (R06962, EC 5.5.1.19). Catalysed by lycopene beta-cyclase: crtY.
3) alpha-Carotene <=> Zeinoxanthin. alpha-Carotene + 2 Reduced ferredoxin + H+ + Oxygen <=> Zeinoxanthin + 2 Oxidized ferredoxin + H2O (R07530, EC 1.14.15.24). Catalysed by beta-carotene 3-hydroxylase: JI748_12790.
4) Zeinoxanthin <=> Lutein. Reaction R07531. No gene is listed for this step.

[UDP-MurNAc biosynthesis, anhMurNAc => UDP-MurNAc (module M00996, partly present)]
1) 1,6-Anhydro-N-acetyl-beta-muramate <=> N-Acetylmuramic acid 6-phosphate. ATP + 1,6-Anhydro-N-acetyl-beta-muramate + H2O <=> ADP + N-Acetylmuramic acid 6-phosphate (R12755, EC 2.7.1.170). Catalysed by anhydro-N-acetylmuramic acid kinase: JI748_11270.
2) N-Acetylmuramic acid 6-phosphate <=> N-Acetylmuramate. Reaction R11785. No gene is listed for this step.
3) N-Acetylmuramate <=> N-Acetylmuramic acid alpha-1-phosphate. Reaction R11024. No gene is listed for this step.
4) N-Acetylmuramic acid alpha-1-phosphate <=> UDP-N-acetylmuramate. N-Acetylmuramic acid alpha-1-phosphate + UTP <=> UDP-N-acetylmuramate + Diphosphate (R11025, EC 2.7.7.99). Catalysed by N-acetyl-alpha-D-muramate 1-phosphate uridylyltransferase: JI748_14395.

[Further reactions]
* 3-Oxopropanoate <=> 3-Hydroxypropanoate. 3-Hydroxypropanoate + NADP+ <=> 3-Oxopropanoate + NADPH + H+ (R09289, EC 1.1.1.-). Catalysed by 3-hydroxy acid dehydrogenase / malonic semialdehyde reductase: JI748_01710.
* 3-Hydroxypropionyl-CoA <=> Propenoyl-CoA. 3-Hydroxypropionyl-CoA <=> Propenoyl-CoA + H2O (R03045, EC 4.2.1.17). Catalysed by 3-hydroxyacyl-CoA dehydrogenase / enoyl-CoA hydratase / 3-hydroxybutyryl-CoA epimerase: JI748_00595.
* Propenoyl-CoA <=> Propanoyl-CoA. Propanoyl-CoA + NADP+ <=> Propenoyl-CoA + NADPH + H+ (R00919, EC 1.3.1.-). Catalysed by acrylyl-CoA reductase (NADPH): JI748_08620.
* Catechol <=> 2-Hydroxymuconate semialdehyde. Catechol + Oxygen <=> 2-Hydroxymuconate semialdehyde (R00816, EC 1.13.11.2). Catalysed by catechol 2,3-dioxygenase: JI748_13065.
* 4-Methylcatechol <=> 2-Hydroxy-5-methyl-cis,cis-muconic semialdehyde. 4-Methylcatechol + Oxygen <=> 2-Hydroxy-5-methyl-cis,cis-muconic semialdehyde (R05295, EC 1.13.11.2). Catalysed by catechol 2,3-dioxygenase: JI748_13065.
* Pyruvate <=> Oxaloacetate. ATP + Pyruvate + HCO3- <=> ADP + Orthophosphate + Oxaloacetate (R00344, EC 6.4.1.1). Catalysed by pyruvate carboxylase: pyc (JI748_16780).
* 2-Oxoglutarate <=> L-Glutamate. L-Glutamate + NADP+ + H2O <=> 2-Oxoglutarate + Ammonia + NADPH + H+ (R00248, EC 1.4.1.13). Catalysed by glutamate synthase (NADPH) large chain: gltB (JI748_00425); glutamate synthase (NADPH) small chain: JI748_00415.
* 5'-Methylthioadenosine <=> 5-Methylthio-D-ribose. 5'-Methylthioadenosine + H2O <=> Adenine + 5-Methylthio-D-ribose (R01401, EC 3.2.2.9). Catalysed by adenosylhomocysteine nucleosidase: JI748_06560.
* 5-Methylthio-D-ribose <=> S-Methyl-5-thio-D-ribose 1-phosphate. ATP + 5-Methylthio-D-ribose <=> ADP + S-Methyl-5-thio-D-ribose 1-phosphate (R04143, EC 2.7.1.100). Catalysed by 5-methylthioribose kinase: JI748_12680.
* 5'-Methylthioadenosine <=> S-Methyl-5-thio-D-ribose 1-phosphate. 5'-Methylthioadenosine + Orthophosphate <=> Adenine + S-Methyl-5-thio-D-ribose 1-phosphate (R01402, EC 2.4.2.28). Catalysed by purine-nucleoside/S-methyl-5'-thioadenosine phosphorylase / adenosine deaminase: pgeF.
* S-Methyl-5-thio-D-ribose 1-phosphate <=> S-Methyl-5-thio-D-ribulose 1-phosphate (R04420, EC 5.3.1.23). Catalysed by methylthioribose-1-phosphate isomerase: mtnA (JI748_12685).
* Phosphoenolpyruvate <=> Pyruvate. ATP + Pyruvate <=> ADP + Phosphoenolpyruvate (R00200, EC 2.7.1.40). Catalysed by pyruvate kinase: pyk (JI748_00665).
* (5S,6S)-6-Amino-5-hydroxycyclohexa-1,3-diene-1-carboxylate <=> (1R,6S)-6-Amino-5-oxocyclohex-2-ene-1-carboxylate (R09707, EC 5.3.3.17). Catalysed by trans-2,3-dihydro-3-hydroxyanthranilate isomerase: JI748_04255.
* 5-Oxopentanoate <=> Glutarate. 5-Oxopentanoate + NAD+ + H2O <=> Glutarate + NADH + H+ (R02401, EC 1.2.1.20). Catalysed by succinate-semialdehyde dehydrogenase / glutarate-semialdehyde dehydrogenase: JI748_10885.
* L-Lysine <=> D-Lysine (R00460, EC 5.1.1.10). Catalysed by amino-acid racemase: JI748_16180.
* D-Lysine <=> 6-Amino-2-oxohexanoate (R13034). Catalysed by D-lysine oxidase: JI748_13795.
* UDP-N-acetyl-alpha-D-glucosamine <=> UDP-3-O-(3-hydroxytetradecanoyl)-N-acetylglucosamine. (3R)-3-Hydroxytetradecanoyl-[acyl-carrier protein] + UDP-N-acetyl-alpha-D-glucosamine <=> Acyl-carrier protein + UDP-3-O-(3-hydroxytetradecanoyl)-N-acetylglucosamine (R04567, EC 2.3.1.129). Catalysed by UDP-N-acetylglucosamine acyltransferase: lpxA (JI748_05825).
* UDP-3-O-(3-hydroxytetradecanoyl)-N-acetylglucosamine <=> UDP-3-O-(3-hydroxytetradecanoyl)-D-glucosamine. UDP-3-O-(3-hydroxytetradecanoyl)-N-acetylglucosamine + H2O <=> UDP-3-O-(3-hydroxytetradecanoyl)-D-glucosamine + Acetate (R04587, EC 3.5.1.108). Catalysed by UDP-3-O-[3-hydroxymyristoyl] N-acetylglucosamine deacetylase: JI748_04030.
* UDP-3-O-(3-hydroxytetradecanoyl)-D-glucosamine <=> UDP-2,3-bis(3-hydroxytetradecanoyl)glucosamine. UDP-3-O-(3-hydroxytetradecanoyl)-D-glucosamine + (3R)-3-Hydroxytetradecanoyl-[acyl-carrier protein] <=> UDP-2,3-bis(3-hydroxytetradecanoyl)glucosamine + Acyl-carrier protein (R04550, EC 2.3.1.191). Catalysed by UDP-3-O-[3-hydroxymyristoyl] glucosamine N-acyltransferase: lpxD (JI748_05815).
* UDP-2,3-bis(3-hydroxytetradecanoyl)glucosamine + Lipid X <=> Lipid A disaccharide. UDP-2,3-bis(3-hydroxytetradecanoyl)glucosamine + Lipid X <=> UDP + Lipid A disaccharide (R04606, EC 2.4.1.182). Catalysed by lipid-A-disaccharide synthase: JI748_05830.
* Glyoxylate + L-Glutamate <=> 2-Oxoglutarate + Glycine. Glycine + 2-Oxoglutarate <=> Glyoxylate + L-Glutamate (R00372, EC 2.6.1.44). Catalysed by alanine-glyoxylate transaminase / serine-glyoxylate transaminase / serine-pyruvate transaminase: JI748_11695.
* Glyoxylate <=> Glycine. L-Alanine + Glyoxylate <=> Pyruvate + Glycine (R00369, EC 2.6.1.44). Catalysed by alanine-glyoxylate transaminase / serine-glyoxylate transaminase / serine-pyruvate transaminase: JI748_11695.
* Hydroxypyruvate <=> D-Glycerate. D-Glycerate + NADP+ <=> Hydroxypyruvate + NADPH + H+ (R01392, EC 1.1.1.79, 1.1.1.81). Catalysed by glyoxylate/hydroxypyruvate reductase: JI748_11220, JI748_12390.
* Riboflavin <=> FMN. ATP + Riboflavin <=> ADP + FMN (R00549, EC 2.7.1.26). Catalysed by riboflavin kinase / FMN adenylyltransferase: JI748_10565.
* FMN <=> FAD. ATP + FMN <=> Diphosphate + FAD (R00161, EC 2.7.7.2). Catalysed by riboflavin kinase / FMN adenylyltransferase: JI748_10565.
* 4-Amino-5-hydroxymethyl-2-methylpyrimidine diphosphate + 2-(2-Carboxy-4-methylthiazol-5-yl)ethyl phosphate <=> Thiamin monophosphate. 4-Amino-5-hydroxymethyl-2-methylpyrimidine diphosphate + 2-(2-Carboxy-4-methylthiazol-5-yl)ethyl phosphate <=> Thiamin monophosphate + Diphosphate + CO2 (R10712, EC 2.5.1.3). Catalysed by thiamine-phosphate pyrophosphorylase: JI748_01345.
* Demethylmenaquinol <=> Menaquinol. Demethylmenaquinol + S-Adenosyl-L-methionine <=> Menaquinol + S-Adenosyl-L-homocysteine (R09736, EC 2.1.1.163). Catalysed by demethylmenaquinone methyltransferase / 2-methoxy-6-polyprenyl-1,4-benzoquinol methylase: ubiE.
* D-Xylulose <=> D-Xylulose 5-phosphate. ATP + D-Xylulose <=> ADP + D-Xylulose 5-phosphate (R01639, EC 2.7.1.17). Catalysed by xylulokinase: xylB (JI748_14795).
* 5-Carboxy-2-pentenoyl-CoA <=> (3S)-3-Hydroxyadipyl-CoA. 5-Carboxy-2-pentenoyl-CoA + H2O <=> (3S)-3-Hydroxyadipyl-CoA (R06942, EC 4.2.1.17). Catalysed by 3-hydroxyacyl-CoA dehydrogenase / enoyl-CoA hydratase / 3-hydroxybutyryl-CoA epimerase: JI748_00595.
* (3S)-3-Hydroxyadipyl-CoA <=> 3-Oxoadipyl-CoA. (3S)-3-Hydroxyadipyl-CoA + NAD+ <=> 3-Oxoadipyl-CoA + NADH + H+ (R06941, EC 1.1.1.35). Catalysed by 3-hydroxyacyl-CoA dehydrogenase / enoyl-CoA hydratase / 3-hydroxybutyryl-CoA epimerase: JI748_00595.
* Coproporphyrin III <=> Fe-coproporphyrin III. Fe-coproporphyrin III + 2 H+ <=> Coproporphyrin III + Fe2+ (R11329, EC 4.99.1.9). Catalysed by protoporphyrin/coproporphyrin ferrochelatase: JI748_02490.
* 3-Hydroxy-L-kynurenine <=> 3-Hydroxyanthranilate. 3-Hydroxy-L-kynurenine + H2O <=> 3-Hydroxyanthranilate + L-Alanine (R02668, EC 3.7.1.3). Catalysed by kynureninase: JI748_07175.
* Nicotinate D-ribonucleotide <=> Deamino-NAD+. ATP + Nicotinate D-ribonucleotide <=> Diphosphate + Deamino-NAD+ (R03005, EC 2.7.7.18). Catalysed by nicotinate-nucleotide adenylyltransferase: JI748_16215.
* Deamino-NAD+ <=> NAD+. ATP + Deamino-NAD+ + Ammonia <=> AMP + Diphosphate + NAD+ (R00189, EC 6.3.1.5). Catalysed by NAD+ synthase: nadE (JI748_03325), JI748_08760.
* L-Leucine <=> 4-Methyl-2-oxopentanoate. L-Leucine + 2-Oxoglutarate <=> 4-Methyl-2-oxopentanoate + L-Glutamate (R01090, EC 2.6.1.42). Catalysed by branched-chain amino acid aminotransferase: JI748_02420.
* L-Galactose <=> L-Galactono-1,4-lactone. L-Galactose + NAD+ <=> L-Galactono-1,4-lactone + NADH + H+ (R07675, EC 1.1.1.122). Catalysed by D-threo-aldose 1-dehydrogenase: JI748_16410.
* Oxaloacetate <=> L-Aspartate. L-Aspartate + 2-Oxoglutarate <=> Oxaloacetate + L-Glutamate (R00355, EC 2.6.1.1). Catalysed by aspartate aminotransferase: JI748_02575, JI748_07180; aspartate aminotransferase: JI748_10715.
* Glycine <=> 5-Aminolevulinate. Succinyl-CoA + Glycine <=> 5-Aminolevulinate + CoA + CO2 (R00830, EC 2.3.1.37). Catalysed by 5-aminolevulinate synthase: hemA (JI748_12245).
* Sirohydrochlorin <=> Siroheme. Siroheme + 2 H+ <=> Fe2+ + Sirohydrochlorin (R02864, EC 4.99.1.4). Catalysed by uroporphyrin-III C-methyltransferase / precorrin-2 dehydrogenase / sirohydrochlorin ferrochelatase: cobA.
* Anthraniloyl-CoA <=> 2-Methylquinolin-4-ol. Anthraniloyl-CoA + 2 Malonyl-CoA <=> 2-Methylquinolin-4-ol + 3 CO2 + 3 CoA (R12049, EC 2.3.1.-). Catalysed by acyl carrier protein: JI748_08395.
* Indoleglycerol phosphate <=> Indole. Indoleglycerol phosphate <=> Indole + D-Glyceraldehyde 3-phosphate (R02340, EC 4.2.1.20). Catalysed by tryptophan synthase alpha chain: JI748_14410; tryptophan synthase beta chain: trpB.
* 2-Dehydropantoate <=> (R)-Pantoate. (R)-Pantoate + NADP+ <=> 2-Dehydropantoate + NADPH + H+ (R02472, EC 1.1.1.169). Catalysed by 2-dehydropantoate 2-reductase: JI748_11245.
* Acetate <=> Acetyl-CoA. ATP + Acetate + CoA <=> AMP + Diphosphate + Acetyl-CoA (R00235, EC 6.2.1.1). Catalysed by acetyl-CoA synthetase: acs (JI748_04320).
* L-Gulonate <=> L-Gulono-1,4-lactone. L-Gulono-1,4-lactone + H2O <=> L-Gulonate (R02933, EC 3.1.1.17). Catalysed by gluconolactonase: JI748_16550.
* 5,10-Methylenetetrahydrofolate <=> 5-Methyltetrahydrofolate. 5-Methyltetrahydrofolate + NAD+ <=> 5,10-Methylenetetrahydrofolate + NADH + H+ (R07168, EC 1.5.1.54). Catalysed by methylenetetrahydrofolate reductase (NADH): metF (JI748_03895).
* Thiamine <=> Thiamin diphosphate. ATP + Thiamine <=> AMP + Thiamin diphosphate (R00619, EC 2.7.6.2). Catalysed by thiamine pyrophosphokinase: JI748_00850.
* 2-trans,6-trans-Farnesal <=> Farnesoic acid. 2-trans,6-trans-Farnesal + NAD+ + H2O <=> Farnesoic acid + NADH + H+ (R08146, EC 1.2.1.3). Catalysed by aldehyde dehydrogenase (NAD+): JI748_11740, JI748_12490.
* (S)-Malate <=> Glyoxylate. (S)-Malate + CoA <=> Acetyl-CoA + H2O + Glyoxylate (R00472, EC 2.3.3.9). Catalysed by malate synthase: JI748_02195.
* Coenzyme F420-0 <=> Coenzyme F420-1. Coenzyme F420-0 + GTP + L-Glutamate <=> Coenzyme F420-1 + GDP + Orthophosphate (R09399, EC 6.3.2.31). Catalysed by coenzyme F420-0:L-glutamate ligase / coenzyme F420-1:gamma-L-glutamate ligase: cofE (JI748_01615).
* Coenzyme F420-1 <=> Coenzyme F420. Coenzyme F420-1 + GTP + L-Glutamate <=> Coenzyme F420 + GDP + Orthophosphate (R09400, EC 6.3.2.34). Catalysed by coenzyme F420-0:L-glutamate ligase / coenzyme F420-1:gamma-L-glutamate ligase: cofE.
* 5-Hydroxyisourate <=> 5-Hydroxy-2-oxo-4-ureido-2,5-dihydro-1H-imidazole-5-carboxylate. 5-Hydroxyisourate + H2O <=> 5-Hydroxy-2-oxo-4-ureido-2,5-dihydro-1H-imidazole-5-carboxylate (R06601, EC 3.5.2.17). Catalysed by 5-hydroxyisourate hydrolase: uraH (JI748_02145).
* (S)-Allantoin <=> Allantoate. (S)-Allantoin + H2O <=> Allantoate (R02425, EC 3.5.2.5). Catalysed by allantoinase: puuE (JI748_02140).
* L-Threonine <=> 2-Oxobutanoate. L-Threonine <=> 2-Oxobutanoate + Ammonia (R00996, EC 4.3.1.19). Catalysed by threonine dehydratase: ilvA (JI748_01280).
* (Gal)1 (GlcNAc)2 (S)1 <=> (Gal)1 (GlcNAc)1 (S)1. G13074 + H2O <=> G01391 + N-Acetyl-D-glucosamine (R07809, EC 3.2.1.52). Catalysed by hexosaminidase: JI748_13080.
* (Gal)1 (GlcNAc)2 (S)2 <=> (Gal)1 (GlcNAc)1 (S)1. G13073 + H2O <=> G01391 + N-Acetyl-D-glucosamine 6-sulfate (R07810, EC 3.2.1.52). Catalysed by hexosaminidase: JI748_13080.
* S-Adenosyl-L-homocysteine <=> S-Ribosyl-L-homocysteine. S-Adenosyl-L-homocysteine + H2O <=> S-Ribosyl-L-homocysteine + Adenine (R00194, EC 3.2.2.9). Catalysed by adenosylhomocysteine nucleosidase: JI748_06560.
* Ammonia <=> L-Glutamine. ATP + L-Glutamate + Ammonia <=> ADP + Orthophosphate + L-Glutamine (R00253, EC 6.3.1.2). Catalysed by glutamine synthetase: glnA (JI748_07220).
* (2R)-3-Sulfolactate <=> 3-Sulfopyruvate. (2R)-3-Sulfolactate + NAD+ <=> 3-Sulfopyruvate + NADH + H+ (R07136, EC 1.1.1.37). Catalysed by malate dehydrogenase: mdh.
